filtered-Reactions.tbl (DriesClose/Validation-PaRMMoSaHN): pentose phosphate pathway (non-oxidative branch)
Organism: an organism or community that the file does not name
14 reactions and 3 genes.

1. Ribulose Phosphate 3 Epimerase, EC 5.1.3.1
   L-ribulose-5-phosphate <=> L-Xylulose 5-phosphate  (cytosol)
   Genes: EABAIN_10800

2. D-ribose-5-phosphate aldose-ketose-isomerase, EC 5.3.1.6
   ribose-5-phosphate <=> D-Ribulose5-phosphate  (cytosol)
   Genes: EABAIN_12250

3. D-Ribulose-5-phosphate 3-epimerase, EC 5.1.3.1
   D-Ribulose5-phosphate <=> D-Xylulose5-phosphate  (cytosol)
   Genes: EABAIN_10800

4. D-Fructose 6-phosphate:D-glyceraldehyde-3-phosphate glycolaldehyde transferase, EC 2.2.1.1
   D-fructose-6-phosphate + Glyceraldehyde3-phosphate <=> D-Xylulose5-phosphate + D-Erythrose4-phosphate  (cytosol)
   Genes: EABAIN_08755

5. Sedoheptulose-7-phosphate:D-glyceraldehyde-3-phosphate glycolaldehyde transferase, EC 2.2.1.1
   Glyceraldehyde3-phosphate + Sedoheptulose7-phosphate <=> ribose-5-phosphate + D-Xylulose5-phosphate  (cytosol)
   Genes: EABAIN_08755

6. sedoheptulose-7-phosphate:D-glyceraldehyde-3-phosphate glycolaldehydetransferase, EC 2.2.1.1
   ribose-5-phosphate + Aminofructose 6-phosphate <=> Sedoheptulose7-phosphate + Iminoerythrose 4-phosphate  (cytosol)
   Genes: EABAIN_08755

7. sedoheptulose-7-phosphate:D-glyceraldehyde-3-phosphate glyceronetransferase, EC 2.2.1.2
   Glyceraldehyde3-phosphate + Sedoheptulose7-phosphate <=> D-fructose-6-phosphate + D-Erythrose4-phosphate  (cytosol)

8. beta-D-Fructose 6-phosphate:D-glyceraldehyde-3-phosphate glycolaldehyde transferase, EC 2.2.1.1
   Glyceraldehyde3-phosphate + 6-O-phosphonato-beta-D-fructofuranose <=> D-Xylulose5-phosphate + D-Erythrose4-phosphate  (cytosol)
   Genes: EABAIN_08755

9. D-xylulose-5-phosphate:thiamin diphosphate glycolaldehydetransferase, EC 2.2.1.1
   TPP + D-Xylulose5-phosphate <=> Glyceraldehyde3-phosphate + 2-(1,2-Dihydroxyethyl)-TPP  (cytosol)
   Genes: EABAIN_08755

10. Sedoheptulose-7-phosphate:D-glyceraldehyde-3-phosphate glycolaldehyde transferase, EC 2.2.1.1
   Glyceraldehyde3-phosphate + Sedoheptulose7-phosphate <=> D-Xylulose5-phosphate + alpha-D-Ribose 5-phosphate  (cytosol)
   Genes: EABAIN_08755

11. D-ribose-5-phosphate aldose-ketose-isomerase, EC 5.3.1.6
   alpha-D-Ribose 5-phosphate <=> D-Ribulose5-phosphate  (cytosol)
   Genes: EABAIN_12250

12. sedoheptulose-7-phosphate:D-glyceraldehyde-3-phosphate glycolaldehydetransferase, EC 2.2.1.1
   Aminofructose 6-phosphate + alpha-D-Ribose 5-phosphate <=> Sedoheptulose7-phosphate + Iminoerythrose 4-phosphate  (cytosol)
   Genes: EABAIN_08755

13. D-Sedoheptulose-7-phosphate:thiamin diphosphate glycolaldehydetransferase, EC 2.2.1.1
   TPP + Sedoheptulose7-phosphate <=> ribose-5-phosphate + 2-(1,2-Dihydroxyethyl)-TPP  (cytosol)
   Genes: EABAIN_08755

14. D-Sedoheptulose-7-phosphate:thiamin diphosphate glycolaldehydetransferase, EC 2.2.1.1
   TPP + Sedoheptulose7-phosphate <=> 2-(1,2-Dihydroxyethyl)-TPP + alpha-D-Ribose 5-phosphate  (cytosol)
   Genes: EABAIN_08755